Starch and sucrose metabolism in Streptococcus oralis SK610
Subsystem of AGORA2 Streptococcus oralis SK610, a genome-scale metabolic model of Streptococcus oralis SK610, version 2.01. It holds 22 reactions and 11 genes.

1. Alpha-Amylase, Extracellular (Strch1 -> Strch2) (AMY1e)
   8 H2O + starch, structure 1 (1,6-{7[1,4-Glc], 4[1,4-Glc]}) -> 8 D-glucose + starch, structure 2 (1,6-{2[1,4-Glc], [1,4-Glc]})  (extracellular space)

2. Oligo-1, 6-Glucosidase (Strch2 ->Strch3), Extracellular (O16G2e)
   H2O + starch, structure 2 (1,6-{2[1,4-Glc], [1,4-Glc]}) -> D-glucose + Maltose  (extracellular space)

3. 1,4-beta-D-Glucan glucohydrolase (BGLA), EC 3.2.1.21
   cellobiose + H2O -> 2 D-glucose  (cytosol)
   Genes: HMPREF1115_RS03895

4. beta-glucosidase (methyl-alpha-D-glucoside) (MADGBG), EC 3.2.1.21
   H2O + alpha-Methyl-D-glucoside <-> D-glucose + methanol  (cytosol)
   Genes: HMPREF1115_RS03895

5. beta-glucosidase (MBDGBG), EC 3.2.1.21
   H2O + beta-Methylglucoside <-> D-glucose + methanol  (cytosol)
   Genes: HMPREF1115_RS03895

6. Sucrose:sucrose 1F-beta-D-fructosyltransferase (S1FBFRCTSLT)
   2 Sucrose <-> 1F-beta-D-Fructosylsucrose + D-glucose  (cytosol)
   Genes: WP_002882742.1 or HMPREF1115_RS11255

7. beta-fructofuranosidase (FFSD), EC 3.2.1.26
   H2O + Sucrose 6-phosphate -> D-Fructose + D-Glucose 6-phosphate  (cytosol)

8. glycogen synthase (ADPGlc) (GLCS1), EC 2.4.1.21
   ADP alpha-D-glucoside(2-) -> ADP + Glycogen + H+  (cytosol)
   Genes: HMPREF1115_RS04995

9. glycogen phosphorylase (GLCP)
   Glycogen + phosphate -> D-Glucose 1-phosphate  (cytosol)
   Genes: HMPREF1115_RS06980 or WP_000937152.1

10. 3 phospho D glyceroyl phosphate alpha D glucose 1 phosphate 6 phosphotransferase (G16BPS)
   3-Phospho-D-glyceroyl phosphate + D-Glucose 1-phosphate <-> 3-Phospho-D-glycerate + Alpha-D-Glucose 1,6-bisphosphate  (cytosol)
   Genes: HMPREF1115_RS07635

11. Maltodextrin phosphorylase (maltopentaose) (MLTP1), EC 2.4.1.1
   maltopentaose + phosphate <-> D-Glucose 1-phosphate + Maltotetraose  (cytosol)
   Genes: WP_000937152.1 or HMPREF1115_RS06980

12. Maltodextrin phosphorylase (maltohexaose) (MLTP2), EC 2.4.1.1
   Maltohexaose + phosphate <-> D-Glucose 1-phosphate + maltopentaose  (cytosol)
   Genes: HMPREF1115_RS06980 or WP_000937152.1

13. Maltodextrin phosphorylase (maltoheptaose) (MLTP3), EC 2.4.1.1
   maltoheptaose + phosphate <-> D-Glucose 1-phosphate + Maltohexaose  (cytosol)
   Genes: WP_000937152.1 or HMPREF1115_RS06980

14. Amylomaltase (maltohexaose) (AMALT4), EC 2.4.1.25
   Maltose + Maltohexaose -> D-glucose + maltoheptaose  (cytosol)
   Genes: HMPREF1115_RS06975

15. Amylomaltase (maltopentaose) (AMALT3), EC 2.4.1.25
   Maltose + maltopentaose -> D-glucose + Maltohexaose  (cytosol)
   Genes: HMPREF1115_RS06975

16. Amylomaltase (maltotetraose) (AMALT2), EC 2.4.1.25
   Maltose + Maltotetraose -> D-glucose + maltopentaose  (cytosol)
   Genes: HMPREF1115_RS06975

17. maltose-6-phosphate hydrolase (MALT6PH), EC 3.2.1.122
   H2O + Maltose 6-phosphate -> D-Glucose 6-phosphate + D-glucose  (cytosol)

18. Maltodextrin Glucosidase (Maltotriose) (MLTG1), EC 3.2.1.20
   H2O + maltotriose -> D-glucose + Maltose  (cytosol)

19. Amylomaltase (maltotriose) (AMALT1), EC 2.4.1.25
   Maltose + maltotriose -> D-glucose + Maltotetraose  (cytosol)
   Genes: HMPREF1115_RS06975

20. Alpha-Glucosidase (MALT), EC 3.2.1.20
   H2O + Maltose -> 2 D-glucose  (cytosol)
   Genes: HMPREF1115_RS04595 or WP_000432801.1

21. maltose O-acetyltransferase (MALTATr), EC 2.3.1.79
   Acetyl-CoA + Maltose <-> Acetyl-maltose + CoA  (cytosol)
   Genes: HMPREF1115_RS06715

22. pullulane hydrolysis by alpha-1,6 pullulanase and alpha-amylase (PULLe), EC 3.2.1.41
   399 H2O + pullulan (n=1200 repeat units, alpha-1,4 and alph-1,6 bounds) -> 400 maltotriose  (extracellular space)

Genes: HMPREF1115_RS06975, HMPREF1115_RS03895, HMPREF1115_RS07635, HMPREF1115_RS06980, WP_000937152.1, HMPREF1115_RS04995, HMPREF1115_RS04595, WP_000432801.1, HMPREF1115_RS06715, WP_002882742.1, HMPREF1115_RS11255